Fructose and mannose metabolism in an organism or community that the file does not name
Subsystem of Escherichia_30 (cgj-tang/MAMBO_MCMC_run), a genome-scale metabolic model of an organism or community that the file does not name. It holds 14 reactions and 14 genes.
The model file names no subsystems; reactions are grouped by the subsystem or pathway that their identifiers have in BiGG, VMH, KEGG or MetaCyc, so a group may be only a fragment of its pathway.

1. GDP-L-fucose:NADP+ 4-oxidoreductase (3,5-epimerizing), EC 1.1.1.271
   NADP + GDP-L-fucose <-> NADPH + H+ + GDP-4-dehydro-D-rhamnose  (cytosol_0)
   Genes: kb|g.2944.peg.8

2. ATP:D-fructose-1-phosphate 6-phosphotransferase, EC 2.7.1.56
   ATP + D-fructose-1-phosphate <-> ADP + D-fructose-1,6-bisphosphate  (cytosol_0)
   Genes: unknown gene and (kb|g.2944.peg.1879)

3. D-sorbitol-6-phosphate:NAD 2-oxidoreductase, EC 1.1.1.140
   NAD + Sorbitol 6-phosphate <-> NADH + H+ + D-fructose-6-phosphate  (cytosol_0)
   Genes: kb|g.2944.peg.1210

4. D-Fructose 1-phosphate D-glyceraldehyde-3-phosphate-lyase, EC 4.1.2.13
   D-fructose-1-phosphate <-> Glycerone-phosphate + D-Glyceraldehyde  (cytosol_0)
   Genes: kb|g.2944.peg.3937

5. L-Fuculose-1-phosphate lactaldehyde-lyase, EC 4.1.2.17
   L-Fuculose1-phosphate <-> Glycerone-phosphate + L-Lactaldehyde  (cytosol_0)
   Genes: kb|g.2944.peg.3098

6. L-Rhamnulose-1-phosphate lactaldehyde-lyase, EC 4.1.2.19
   L-Rhamnulose 1-phosphate <-> Glycerone-phosphate + L-Lactaldehyde  (cytosol_0)
   Genes: kb|g.2944.peg.2687

7. L-Rhamnose ketol-isomerase, EC 5.3.1.14
   L-Rhamnose <-> L-Rhamnulose  (cytosol_0)
   Genes: kb|g.2944.peg.2987

8. ATP:L-rhamnulose 1-phosphotransferase, EC 2.7.1.5
   ATP + L-Rhamnulose <-> ADP + L-Rhamnulose 1-phosphate  (cytosol_0)
   Genes: kb|g.2944.peg.2225

9. D-Glucitol:NAD+ 2-oxidoreductase, EC 1.1.1.124, 1.1.1.138, 1.1.1.14
   NAD + Sorbitol <-> NADH + H+ + D-Fructose  (cytosol_0)
   Genes: kb|g.2944.peg.2517

10. L-Fucose ketol-isomerase, EC 5.3.1.25, 5.3.1.3
   L-Fucose <-> L-Fuculose  (cytosol_0)
   Genes: kb|g.2944.peg.3381

11. ATP:L-fuculose 1-phosphotransferase, EC 2.7.1.51
   ATP + L-Fuculose <-> ADP + L-Fuculose1-phosphate  (cytosol_0)
   Genes: kb|g.2944.peg.3347

12. D-Mannose 6-phosphate 1,6-phosphomutase, EC 5.4.2.8
   D-mannose-6-phosphate <-> D-Mannose1-phosphate  (cytosol_0)
   Genes: kb|g.2944.peg.100

13. GDP:D-mannose-1-phosphate guanylyltransferase, EC 2.7.7.22
   GDP + D-Mannose1-phosphate <-> Phosphate + H+ + GDP-mannose  (cytosol_0)
   Genes: kb|g.2944.peg.997

14. GDPmannose 4,6-hydro-lyase, EC 4.2.1.47
   GDP-mannose -> H2O + GDP-4-dehydro-D-rhamnose  (cytosol_0)
   Genes: kb|g.2944.peg.918